One subsystem of AGORA2 Enterococcus faecalis UAA409, a genome-scale metabolic model of Enterococcus faecalis UAA409, version 2.01: 22 reactions and 16 genes.

1. Carbamoyl-Phosphate Synthase (Glutamine-Hydrolysing), EC 6.3.5.5
   2 ATP + L-glutamine + H2O + Bicarbonate → 2 ADP + Carbamoyl phosphate + L-glutamate + 2 H+ + phosphate  (cytosol)
   Genes: 1158637.3.1452_1.peg or 1158637.3.1453_4.peg

2. aspartate carbamoyltransferase, EC 2.1.3.2
   L-aspartate + Carbamoyl phosphate → N-Carbamoyl-L-aspartate + H+ + phosphate  (cytosol)
   Genes: 1158637.3.1455_5.peg

3. Dihydroorotase, EC 3.5.2.3
   (S)-dihydroorotate + H2O ⇌ N-Carbamoyl-L-aspartate + H+  (cytosol)
   Genes: 1158637.3.1454_6.peg

4. CTP Synthase (Glutamine), EC 6.3.4.2
   ATP + L-glutamine + H2O + UTP → ADP + CTP + L-glutamate + 2 H+ + phosphate  (cytosol)
   Genes: 1158637.3.896_19.peg

5. Fumarate dependent DHORD, EC 1.3.98.1
   (S)-dihydroorotate + Fumarate → Orotate + Succinate  (cytosol)
   Genes: 1158637.3.2062_8.peg or 1158637.3.2520_9.peg

6. Orotidine-5-phosphate pyrophosphate phosphoribosyltransferase, EC 2.4.2.10
   Orotate + 5-Phospho-alpha-D-ribose 1-diphosphate → Orotidine 5-phosphate + Diphosphate  (cytosol)
   Genes: 1158637.3.1448_13.peg

7. Orotidine-5-Phosphate Decarboxylase, EC 4.1.1.23
   H+ + Orotidine 5-phosphate → CO2 + UMP  (cytosol)
   Genes: 1158637.3.1449_14.peg

8. Uridine Kinase (ATP:Uridine), EC 2.7.1.213, 2.7.1.48
   ATP + Uridine → ADP + H+ + UMP  (cytosol)
   Genes: UIU_RS06340

9. cytidine kinase (dCTP:Cytidine), EC 2.7.1.48
   Cytidine + dCTP → CMP + dCDP + H+  (cytosol)
   Genes: UIU_RS06340

10. cytidine kinase (dUTP:Cytidine), EC 2.7.1.48
   Cytidine + dUTP → CMP + dUDP + H+  (cytosol)
   Genes: UIU_RS06340

11. cytidine kinase (dATP:Cytidine), EC 2.7.1.48
   Cytidine + dATP → CMP + dADP + H+  (cytosol)
   Genes: UIU_RS06340

12. cytidine kinase (dGTP:Cytidine), EC 2.7.1.48
   Cytidine + dGTP → CMP + dGDP + H+  (cytosol)
   Genes: UIU_RS06340

13. cytidine kinase (dTTP:Cytidine), EC 2.7.1.48
   Cytidine + dTTP → CMP + dTDP + H+  (cytosol)
   Genes: UIU_RS06340

14. uridine kinase (GTP:Uridine), EC 2.7.1.48
   GTP + Uridine → GDP + H+ + UMP  (cytosol)
   Genes: UIU_RS06340

15. uridine kinase (ITP:Uridine), EC 2.7.1.48
   ITP(3-) + Uridine → H+ + IDP(3-) + UMP  (cytosol)
   Genes: UIU_RS06340

16. uridine kinase (UTP:Uridine), EC 2.7.1.48
   Uridine + UTP → H+ + UDP + UMP  (cytosol)
   Genes: UIU_RS06340

17. uridine kinase (dCTP:Uridine), EC 2.7.1.48
   dCTP + Uridine → dCDP + H+ + UMP  (cytosol)
   Genes: UIU_RS06340

18. uridine kinase (dUTP:Uridine), EC 2.7.1.48
   dUTP + Uridine → dUDP + H+ + UMP  (cytosol)
   Genes: UIU_RS06340

19. uridine kinase (dATP:Uridine), EC 2.7.1.48
   dATP + Uridine → dADP + H+ + UMP  (cytosol)
   Genes: UIU_RS06340

20. uridine kinase (dGTP:Uridine), EC 2.7.1.48
   dGTP + Uridine → dGDP + H+ + UMP  (cytosol)
   Genes: UIU_RS06340

21. uridine kinase (dTTP:Uridine), EC 2.7.1.48
   dTTP + Uridine → dTDP + H+ + UMP  (cytosol)
   Genes: UIU_RS06340

22. yUMP synthetase, EC 4.2.1.70
   alpha-D-Ribose 5-phosphate + uracil ⇌ H2O + Pseudouridine 5-phosphate  (cytosol)
   Genes: (UIU_RS08670 and (UIU_RS16490 or UIU_RS04800)) or (UIU_RS05615 and unknown gene and UIU_RS09935 and UIU_RS10795 and unknown genes

Genes: 1158637.3.1455_5.peg, 1158637.3.1452_1.peg, 1158637.3.1453_4.peg, 1158637.3.896_19.peg, 1158637.3.2062_8.peg, 1158637.3.2520_9.peg, 1158637.3.1454_6.peg, 1158637.3.1449_14.peg, 1158637.3.1448_13.peg, UIU_RS06340, UIU_RS08670, UIU_RS16490, UIU_RS04800, UIU_RS05615, UIU_RS09935, UIU_RS10795

Subsystem: Pyrimidine synthesis